EMBL GEMs Cardiobacterium valvarum F0432: Pyruvate metabolism
Organism: Cardiobacterium valvarum F0432
9 reactions and 8 genes.
The model file names no subsystems; reactions are grouped by the subsystem or pathway that their identifiers have in BiGG, VMH, KEGG or MetaCyc, so a group may be only a fragment of its pathway.

reaction | equation | compartment | EC | gene rule | PMID
Acetate kinase | Acetate + ATP <=> Acetyl phosphate + ADP | cytosol | 2.7.2.15 | WP_040388834.1 | -
Phosphotransacetylase | Acetyl-CoA + Phosphate <=> Acetyl phosphate + CoA | cytosol | 2.3.1.8 | WP_040388833.1 | -
Aldose reductase (acetol) | Acetol + H+ + NADPH => (S)-Propane-1,2-diol + NADP+ | cytosol | - | - | -
D-lactate dehydrogenase | D-Lactate + NAD+ <=> H+ + NADH + Pyruvate | cytosol | 1.1.1.28 | WP_040389038.1 | -
Pyruvate formate lyase | CoA + Pyruvate => Acetyl-CoA + Formate | cytosol | 2.3.1.54 | WP_040389093.1 or (WP_040389093.1 and WP_050809075.1) | -
Acetaldehyde dehydrogenase (acetylating) | Acetaldehyde + CoA + NAD+ <=> Acetyl-CoA + H+ + NADH | cytosol | 1.2.1.10 | WP_006985688.1 | -
Oxaloacetate decarboxylase | H+ + Oxaloacetate => CO2 + Pyruvate | cytosol | 4.1.1.3 | WP_040389294.1 | -
Alcohol dehydrogenase  reverse rxn  acetaldehyde   ethanol | Acetaldehyde + H+ + NADH => Ethanol + NAD+ | cytosol | 1.1.1.71 | WP_006985833.1 | -
Alcohol dehydrogenase (ethanol) | Ethanol + NAD+ <=> Acetaldehyde + H+ + NADH | cytosol | 1.1.1.71 | WP_006985833.1 | -